GLUTATHIONE METABOLISM in an organism or community that the file does not name
Subsystem of OCT_reduced_model_CF_WT_P2_Bio141 (LewisLabUCSD/iCHO3K), a genome-scale metabolic model of an organism or community that the file does not name. It holds 13 reactions and 18 genes.

1. persulfide dioxygenase (PRSDO)
   h2o + o2 + s-sulfanylglutathione → H+ + reduced glutathione + sulfurous acid  (mitochondrion)
   Genes: Ethe1

2. glutathione peroxidase and catalase, mitochondria (GTHP_CAT_m)
   2 reduced glutathione + 3 hydrogen peroxide → 4 h2o + o2 + oxidized glutathione  (mitochondrion)
   Genes: Gpx4

3. glutathione peroxidase, mitochondria (GTHPm), EC 1.11.1.9
   2 reduced glutathione + hydrogen peroxide → 2 h2o + oxidized glutathione  (mitochondrion)
   Genes: Gpx4 or Prdx3 or Gpx1

4. glutathione peroxidase (e) (GTHPe), EC 1.11.1.9
   hydrogen peroxide + 2 reduced glutathione → 2 h2o + oxidized glutathione  (extracellular space)
   Genes: Gpx3 or Gpx6 or Gpx7 or Gpx2 or Gpx1

5. gamma-glutamyltranspeptidase Glutathione metabolism EC:3.4.11.4 (r0130)
   h2o + reduced glutathione ⇌ cys gly c5h10n2o3s + l-glutamate(1-)  (extracellular space)
   Genes: (Ggt5 or Ggt1 or Ggt1 or Ggt7 or Ggt6) or ((Ggt5 or Ggt1 or Ggt1 or Ggt7 or Ggt6) and Ggt1)

6. alanyl aminopeptidase (cys-gly) (e) (AMPTASECGe), EC 3.4.11.1, 3.4.11.2, 3.4.11.23
   h2o + cys gly c5h10n2o3s → l-cysteine + glycine  (extracellular space)
   Genes: Anpep

7. alanyl aminopeptidase (cys-gly) (AMPTASECG), EC 3.4.11.1, 3.4.11.2, 3.4.11.23
   h2o + cys gly c5h10n2o3s → glycine + l-cysteine  (cytosol)
   Genes: Anpep

8. Gamma-glutamylcysteine synthetase (GLUCYS), EC 6.3.2.2
   atp c10h12n5o13p3 + l-glutamate(1-) + l-cysteine → H+ + phosphate + adp c10h12n5o10p2 + gamma-l-glutamyl-l-cysteine  (cytosol)
   Genes: Gclc and Gclm

9. glutathione synthetase (GTHS), EC 6.3.2.3
   atp c10h12n5o13p3 + glycine + gamma-l-glutamyl-l-cysteine → H+ + reduced glutathione + phosphate + adp c10h12n5o10p2  (cytosol)
   Genes: Gss

10. glutathione peroxidase (GTHP)
   hydrogen peroxide + 2 reduced glutathione → 2 h2o + oxidized glutathione  (cytosol)
   Genes: Gpx2 or Gpx1 or Gpx4 or Gpx7

11. glutathione peroxidase and catalase (GTHP_CAT)
   3 hydrogen peroxide + 2 reduced glutathione → 4 h2o + o2 + oxidized glutathione  (cytosol)
   Genes: Gpx2 or Gpx1 or Gpx4 or Gpx7 or Cat

12. gamma-glutamyltranspeptidase Glutathione metabolism EC:3.4.11.4 (r0129)
   h2o + reduced glutathione → l-glutamate(1-) + cys gly c5h10n2o3s  (cytosol)
   Genes: (Ggt5 or Ggt1 or Ggt1 or Ggt7 or Ggt6) or ((Ggt5 or Ggt1 or Ggt1 or Ggt7 or Ggt6) and Ggt1)

13. (5-L-Glutamyl)-L-amino-acid 5-glutamyltransferase (cyclizing) (r0568), EC 2.3.2.4
   gamma-l-glutamyl-l-cysteine → l-cysteine + 5-oxoproline  (cytosol)
   Genes: Ggct